One subsystem of AGORA2 Acinetobacter baumannii W7282, a genome-scale metabolic model of Acinetobacter baumannii W7282, version 2.01: 8 reactions and 14 genes.

1. 5 carboxymethyl 2 hydroxymuconate delta isomerase, EC 5.3.3.10
   5-Carboxymethyl-2-hydroxymuconate ⇌ 5-Carboxy-2-oxohept-3-enedioate  (cytosol)
   Genes: W7282_RS0107800
   MetaNetX MNXR81415

2. Arogenate dehydrogenase (NAD+), EC 1.3.1.43
   L-Arogenate + NAD+ ⇌ CO2 + NADH + L-tyrosine  (cytosol)
   Genes: 981329.3.3358_23.peg
   MetaNetX MNXR7251

3. Tyrosine Transaminase, EC 2.6.1.1, 2.6.1.5, 2.6.1.57, 2.6.1.9
   2-Oxoglutarate + L-tyrosine ⇌ 3-(4-hydroxyphenyl)pyruvate + L-glutamate  (cytosol)
   Genes: 981329.3.2616_21.peg or 981329.3.2667_21.peg or 981329.3.3039_21.peg or 981329.3.3054_21.peg or 981329.3.3267_21.peg or 981329.3.3285_21.peg or 981329.3.336_21.peg or 981329.3.402_21.peg or 981329.3.434_20.peg or 981329.3.962_16.peg
   KEGG R00734; MetaNetX MNXR105000

4. 4-Hydroxyphenylpyruvate:Oxygen Oxidoreductase, EC 1.13.11.27
   3-(4-hydroxyphenyl)pyruvate + O2 → CO2 + homogentisate  (cytosol)
   Genes: W7282_RS0101945
   Rhea 16192; KEGG R02521; MetaNetX MNXR94843

5. indolepyruvate ferredoxin oxidoreductase (hydroxyphenylpyvurate), EC 1.2.7.8
   3-(4-hydroxyphenyl)pyruvate + CoA + Oxidized ferredoxin + H+ ⇌ CO2 + Reduced ferredoxin + 4-Hydroxyphenylacetyl-CoA  (cytosol)

6. phenylacetate-CoA ligase (hydroxyphenylacetate), EC 6.2.1.-
   4-hydroxyphenylacetate + ATP + CoA ⇌ AMP + 4-Hydroxyphenylacetyl-CoA + Diphosphate  (cytosol)

7. prephenate dehydrogenase, EC 1.3.1.12
   NAD+ + Prephenate → 3-(4-hydroxyphenyl)pyruvate + CO2 + NADH  (cytosol)
   Genes: 981329.3.3358_23.peg
   MetaNetX MNXR4402

8. Tyramine:Oxygen Oxidoreductase (Deaminating) (Flavin-Containing) (Cytosol), EC 1.4.3.21, 1.4.3.4, 1.4.9.2, 1.4.99.4
   H2O + O2 + Tyramine → (4-hydroxyphenyl)acetaldehyde + Hydrogen peroxide + Ammonium  (cytosol)
   Genes: W7282_RS0107605
   KEGG R02382; MetaNetX MNXR104996

Genes: W7282_RS0101945, W7282_RS0107800, 981329.3.3358_23.peg, W7282_RS0107605, 981329.3.2616_21.peg, 981329.3.2667_21.peg, 981329.3.3039_21.peg, 981329.3.3054_21.peg, 981329.3.3267_21.peg, 981329.3.3285_21.peg, 981329.3.336_21.peg, 981329.3.402_21.peg, 981329.3.434_20.peg, 981329.3.962_16.peg

Subsystem: Tyrosine metabolism